A KEGG organism pathway
Organism: Methylovirgula ligni (Prokaryotes > Bacteria > Alphaproteobacteria > Methylovirgula)
The steps and any description are KEGG's general ones. This genome's genes are matched to them by orthology.

[Reaction sequence 1]
(1) Pyruvate => (S)-2-Acetolactate. (S)-2-Acetolactate + CO2 <=> 2 Pyruvate (R00226, EC 2.2.1.6). Catalysed by acetolactate synthase I/II/III large subunit: CWB41_06545, CWB41_08335; acetolactate synthase I/III small subunit: CWB41_06550.
(2) (S)-2-Acetolactate <=> 3-Hydroxy-3-methyl-2-oxobutanoic acid (R05071, EC 1.1.1.86). Catalysed by ketol-acid reductoisomerase: CWB41_06560.
(3) 3-Hydroxy-3-methyl-2-oxobutanoic acid => (R)-2,3-Dihydroxy-3-methylbutanoate. (R)-2,3-Dihydroxy-3-methylbutanoate + NADP+ <=> 3-Hydroxy-3-methyl-2-oxobutanoic acid + NADPH + H+ (R04440, EC 1.1.1.86). Catalysed by ketol-acid reductoisomerase: CWB41_06560.
Alternative to steps 2-3: (S)-2-Acetolactate => (R)-2,3-Dihydroxy-3-methylbutanoate. (R)-2,3-Dihydroxy-3-methylbutanoate + NADP+ <=> (S)-2-Acetolactate + NADPH + H+ (R04439, EC 1.1.1.86). Catalysed by ketol-acid reductoisomerase: CWB41_06560.
(4) (R)-2,3-Dihydroxy-3-methylbutanoate => 3-Methyl-2-oxobutanoic acid. (R)-2,3-Dihydroxy-3-methylbutanoate <=> 3-Methyl-2-oxobutanoic acid + H2O (R04441, EC 4.2.1.9). Catalysed by dihydroxy-acid dehydratase: CWB41_08525.
(5) 3-Methyl-2-oxobutanoic acid <=> L-Valine. L-Valine + 2-Oxoglutarate <=> 3-Methyl-2-oxobutanoic acid + L-Glutamate (R01214, EC 2.6.1.42). Catalysed by branched-chain amino acid aminotransferase: CWB41_00645, CWB41_06320, CWB41_08340.
(6) New starting compound: 2-Oxobutanoate => (S)-2-Aceto-2-hydroxybutanoate. Pyruvate + 2-Oxobutanoate <=> (S)-2-Aceto-2-hydroxybutanoate + CO2 (R08648, EC 2.2.1.6). Catalysed by acetolactate synthase I/II/III large subunit: CWB41_06545, CWB41_08335; acetolactate synthase I/III small subunit: CWB41_06550.
(7) (S)-2-Aceto-2-hydroxybutanoate <=> (R)-3-Hydroxy-3-methyl-2-oxopentanoate (R05069, EC 1.1.1.86). Catalysed by ketol-acid reductoisomerase: CWB41_06560.
(8) (R)-3-Hydroxy-3-methyl-2-oxopentanoate => (R)-2,3-Dihydroxy-3-methylpentanoate. (R)-2,3-Dihydroxy-3-methylpentanoate + NADP+ <=> (R)-3-Hydroxy-3-methyl-2-oxopentanoate + NADPH + H+ (R05068, EC 1.1.1.86). Catalysed by ketol-acid reductoisomerase: CWB41_06560.
(9) (R)-2,3-Dihydroxy-3-methylpentanoate => (S)-3-Methyl-2-oxopentanoic acid. (R)-2,3-Dihydroxy-3-methylpentanoate <=> (S)-3-Methyl-2-oxopentanoic acid + H2O (R05070, EC 4.2.1.9). Catalysed by dihydroxy-acid dehydratase: CWB41_08525.
(10) (S)-3-Methyl-2-oxopentanoic acid <=> L-Isoleucine. L-Isoleucine + 2-Oxoglutarate <=> (S)-3-Methyl-2-oxopentanoic acid + L-Glutamate (R02199, EC 2.6.1.42). Catalysed by branched-chain amino acid aminotransferase: CWB41_00645, CWB41_06320, CWB41_08340.

[Reaction sequence 2]
(1) L-Aspartate => 4-Phospho-L-aspartate. ATP + L-Aspartate <=> ADP + 4-Phospho-L-aspartate (R00480, EC 2.7.2.4). Catalysed by aspartate kinase: CWB41_03630.
(2) 4-Phospho-L-aspartate => L-Aspartate 4-semialdehyde. L-Aspartate 4-semialdehyde + Orthophosphate + NADP+ <=> 4-Phospho-L-aspartate + NADPH + H+ (R02291, EC 1.2.1.11). Catalysed by aspartate-semialdehyde dehydrogenase: CWB41_05255.
(3) L-Aspartate 4-semialdehyde => (2S,4S)-4-Hydroxy-2,3,4,5-tetrahydrodipicolinate. L-Aspartate 4-semialdehyde + Pyruvate <=> (2S,4S)-4-Hydroxy-2,3,4,5-tetrahydrodipicolinate + H2O (R10147, EC 4.3.3.7). Catalysed by 4-hydroxy-tetrahydrodipicolinate synthase: CWB41_10165.
(4) (2S,4S)-4-Hydroxy-2,3,4,5-tetrahydrodipicolinate => 2,3,4,5-Tetrahydrodipicolinate. 2,3,4,5-Tetrahydrodipicolinate + NAD+ + H2O <=> (2S,4S)-4-Hydroxy-2,3,4,5-tetrahydrodipicolinate + NADH + H+ (R04198, EC 1.17.1.8). Catalysed by 4-hydroxy-tetrahydrodipicolinate reductase: CWB41_04095. Alternatively: 2,3,4,5-Tetrahydrodipicolinate + NADP+ + H2O <=> (2S,4S)-4-Hydroxy-2,3,4,5-tetrahydrodipicolinate + NADPH + H+ (R04199, EC 1.17.1.8). Catalysed by 4-hydroxy-tetrahydrodipicolinate reductase: CWB41_04095.
(5) 2,3,4,5-Tetrahydrodipicolinate => N-Succinyl-2-L-amino-6-oxoheptanedioate. Succinyl-CoA + 2,3,4,5-Tetrahydrodipicolinate + H2O <=> CoA + N-Succinyl-2-L-amino-6-oxoheptanedioate (R04365, EC 2.3.1.117). Catalysed by 2,3,4,5-tetrahydropyridine-2,6-dicarboxylate N-succinyltransferase: dapD (CWB41_02280).
(6) N-Succinyl-2-L-amino-6-oxoheptanedioate => N-Succinyl-LL-2,6-diaminoheptanedioate. N-Succinyl-LL-2,6-diaminoheptanedioate + 2-Oxoglutarate <=> N-Succinyl-2-L-amino-6-oxoheptanedioate + L-Glutamate (R04475, EC 2.6.1.17). Catalysed by acetylornithine/N-succinyldiaminopimelate aminotransferase: CWB41_06465.
(7) N-Succinyl-LL-2,6-diaminoheptanedioate => LL-2,6-Diaminoheptanedioate. N-Succinyl-LL-2,6-diaminoheptanedioate + H2O <=> Succinate + LL-2,6-Diaminoheptanedioate (R02734, EC 3.5.1.18). Catalysed by succinyl-diaminopimelate desuccinylase: CWB41_02295.
(8) LL-2,6-Diaminoheptanedioate <=> meso-2,6-Diaminoheptanedioate (R02735, EC 5.1.1.7). Catalysed by diaminopimelate epimerase: CWB41_02980.
(9) meso-2,6-Diaminoheptanedioate => L-Lysine. meso-2,6-Diaminoheptanedioate <=> L-Lysine + CO2 (R00451, EC 4.1.1.20). Catalysed by diaminopimelate decarboxylase: lysA (CWB41_06405).

[Reaction sequence 3]
(1) 5-Phospho-alpha-D-ribose 1-diphosphate => 1-(5-Phospho-D-ribosyl)-ATP. 1-(5-Phospho-D-ribosyl)-ATP + Diphosphate <=> ATP + 5-Phospho-alpha-D-ribose 1-diphosphate (R01071, EC 2.4.2.17). Catalysed by ATP phosphoribosyltransferase: CWB41_06750; ATP phosphoribosyltransferase regulatory subunit: CWB41_06755.
(2) 1-(5-Phospho-D-ribosyl)-ATP => Phosphoribosyl-AMP. 1-(5-Phospho-D-ribosyl)-ATP + H2O <=> Phosphoribosyl-AMP + Diphosphate (R04035, EC 3.6.1.31). Catalysed by phosphoribosyl-ATP pyrophosphohydrolase: CWB41_02030.
(3) Phosphoribosyl-AMP => 5-(5-Phospho-D-ribosylaminoformimino)-1-(5-phosphoribosyl)-imidazole-4-carboxamide. Phosphoribosyl-AMP + H2O <=> 5-(5-Phospho-D-ribosylaminoformimino)-1-(5-phosphoribosyl)-imidazole-4-carboxamide (R04037, EC 3.5.4.19). Catalysed by phosphoribosyl-AMP cyclohydrolase: CWB41_10465.
(4) 5-(5-Phospho-D-ribosylaminoformimino)-1-(5-phosphoribosyl)-imidazole-4-carboxamide <=> N-(5'-Phospho-D-1'-ribulosylformimino)-5-amino-1-(5''-phospho-D-ribosyl)-4-imidazolecarboxamide (R04640, EC 5.3.1.16). Catalysed by phosphoribosylformimino-5-aminoimidazole carboxamide ribotide isomerase: hisA (CWB41_02020), CWB41_06065.
(5) N-(5'-Phospho-D-1'-ribulosylformimino)-5-amino-1-(5''-phospho-D-ribosyl)-4-imidazolecarboxamide => D-erythro-1-(Imidazol-4-yl)glycerol 3-phosphate. N-(5'-Phospho-D-1'-ribulosylformimino)-5-amino-1-(5''-phospho-D-ribosyl)-4-imidazolecarboxamide + L-Glutamine <=> D-erythro-1-(Imidazol-4-yl)glycerol 3-phosphate + 1-(5'-Phosphoribosyl)-5-amino-4-imidazolecarboxamide + L-Glutamate (R04558, EC 4.3.2.10). Catalysed by imidazole glycerol-phosphate synthase subunit HisF: CWB41_02025; imidazole glycerol-phosphate synthase subunit HisH: CWB41_02015.
(6) D-erythro-1-(Imidazol-4-yl)glycerol 3-phosphate => 3-(Imidazol-4-yl)-2-oxopropyl phosphate. D-erythro-1-(Imidazol-4-yl)glycerol 3-phosphate <=> 3-(Imidazol-4-yl)-2-oxopropyl phosphate + H2O (R03457, EC 4.2.1.19). Catalysed by imidazoleglycerol-phosphate dehydratase: CWB41_02005.
(7) 3-(Imidazol-4-yl)-2-oxopropyl phosphate => L-Histidinol phosphate. L-Histidinol phosphate + 2-Oxoglutarate <=> 3-(Imidazol-4-yl)-2-oxopropyl phosphate + L-Glutamate (R03243, EC 2.6.1.9). Catalysed by histidinol-phosphate aminotransferase: CWB41_07600, CWB41_10000.
(8) L-Histidinol phosphate => L-Histidinol. L-Histidinol phosphate + H2O <=> L-Histidinol + Orthophosphate (R03013, EC 3.1.3.15). Catalysed by histidinol-phosphatase: hisN (CWB41_00035).
(9) L-Histidinol => L-Histidinal. L-Histidinol + NAD+ <=> L-Histidinal + NADH + H+ (R03012, EC 1.1.1.23). Catalysed by histidinol dehydrogenase: hisD (CWB41_09420).
(10) L-Histidinal => L-Histidine. L-Histidinal + H2O + NAD+ <=> L-Histidine + NADH + H+ (R01163, EC 1.1.1.23). Catalysed by histidinol dehydrogenase: hisD.

[Reaction sequence 4]
(1) Phosphoenolpyruvate + D-Erythrose 4-phosphate => 2-Dehydro-3-deoxy-D-arabino-heptonate 7-phosphate. Phosphoenolpyruvate + D-Erythrose 4-phosphate + H2O <=> 2-Dehydro-3-deoxy-D-arabino-heptonate 7-phosphate + Orthophosphate (R01826, EC 2.5.1.54). Catalysed by 3-deoxy-7-phosphoheptulonate synthase: CWB41_00765.
(2) 2-Dehydro-3-deoxy-D-arabino-heptonate 7-phosphate => 3-Dehydroquinate. 2-Dehydro-3-deoxy-D-arabino-heptonate 7-phosphate <=> 3-Dehydroquinate + Orthophosphate (R03083, EC 4.2.3.4). Catalysed by shikimate kinase / 3-dehydroquinate synthase: CWB41_05825.
(3) 3-Dehydroquinate => 3-Dehydroshikimate. 3-Dehydroquinate <=> 3-Dehydroshikimate + H2O (R03084, EC 4.2.1.10). Catalysed by 3-dehydroquinate dehydratase II: aroQ (CWB41_13680).
(4) 3-Dehydroshikimate => Shikimate. Shikimate + NADP+ <=> 3-Dehydroshikimate + NADPH + H+ (R02413, EC 1.1.1.25). Catalysed by shikimate dehydrogenase: CWB41_05115.
(5) Shikimate => Shikimate 3-phosphate. ATP + Shikimate <=> ADP + Shikimate 3-phosphate (R02412, EC 2.7.1.71). Catalysed by shikimate kinase / 3-dehydroquinate synthase: CWB41_05825.
(6) Shikimate 3-phosphate => 5-O-(1-Carboxyvinyl)-3-phosphoshikimate. Phosphoenolpyruvate + Shikimate 3-phosphate <=> Orthophosphate + 5-O-(1-Carboxyvinyl)-3-phosphoshikimate (R03460, EC 2.5.1.19). Catalysed by 3-phosphoshikimate 1-carboxyvinyltransferase: aroA (CWB41_08910).
(7) 5-O-(1-Carboxyvinyl)-3-phosphoshikimate => Chorismate. 5-O-(1-Carboxyvinyl)-3-phosphoshikimate <=> Chorismate + Orthophosphate (R01714, EC 4.2.3.5). Catalysed by chorismate synthase: CWB41_15375.

[Reaction sequence 5]
(1) Chorismate => Anthranilate. Chorismate + Ammonia <=> Anthranilate + Pyruvate + H2O (R00985, EC 4.1.3.27). Catalysed by anthranilate synthase component I: trpE (CWB41_14455); anthranilate synthase component II: CWB41_14465. Alternatively: Chorismate + L-Glutamine <=> Anthranilate + Pyruvate + L-Glutamate (R00986, EC 4.1.3.27). Catalysed by anthranilate synthase component I: trpE; anthranilate synthase component II: CWB41_14465.
(2) Anthranilate => N-(5-Phospho-D-ribosyl)anthranilate. N-(5-Phospho-D-ribosyl)anthranilate + Diphosphate <=> Anthranilate + 5-Phospho-alpha-D-ribose 1-diphosphate (R01073, EC 2.4.2.18). Catalysed by anthranilate phosphoribosyltransferase: trpD (CWB41_14475).
(3) N-(5-Phospho-D-ribosyl)anthranilate <=> 1-(2-Carboxyphenylamino)-1-deoxy-D-ribulose 5-phosphate (R03509, EC 5.3.1.24). Catalysed by phosphoribosylanthranilate isomerase: CWB41_08950.
(4) 1-(2-Carboxyphenylamino)-1-deoxy-D-ribulose 5-phosphate => Indoleglycerol phosphate. 1-(2-Carboxyphenylamino)-1-deoxy-D-ribulose 5-phosphate <=> Indoleglycerol phosphate + CO2 + H2O (R03508, EC 4.1.1.48). Catalysed by indole-3-glycerol phosphate synthase: CWB41_12970, CWB41_14480.
(5) Indoleglycerol phosphate => L-Tryptophan. L-Serine + Indoleglycerol phosphate <=> L-Tryptophan + D-Glyceraldehyde 3-phosphate + H2O (R02722, EC 4.2.1.20). Catalysed by tryptophan synthase alpha chain: CWB41_08960; tryptophan synthase beta chain: trpB (CWB41_08955).

[Reaction sequence 6]
(1) L-Glutamate => N-Acetyl-L-glutamate. Acetyl-CoA + L-Glutamate <=> CoA + N-Acetyl-L-glutamate (R00259, EC 2.3.1.1). Catalysed by glutamate N-acetyltransferase / amino-acid N-acetyltransferase: CWB41_03780.
(2) N-Acetyl-L-glutamate => N-Acetyl-L-glutamate 5-phosphate. ATP + N-Acetyl-L-glutamate <=> ADP + N-Acetyl-L-glutamate 5-phosphate (R02649, EC 2.7.2.8). Catalysed by acetylglutamate kinase: argB (CWB41_02270).
(3) N-Acetyl-L-glutamate 5-phosphate => N-Acetyl-L-glutamate 5-semialdehyde. N-Acetyl-L-glutamate 5-semialdehyde + Orthophosphate + NADP+ <=> N-Acetyl-L-glutamate 5-phosphate + NADPH + H+ (R03443, EC 1.2.1.38). Catalysed by N-acetyl-gamma-glutamyl-phosphate reductase: argC (CWB41_12710).
(4) N-Acetyl-L-glutamate 5-semialdehyde => N-Acetylornithine. N-Acetylornithine + 2-Oxoglutarate <=> N-Acetyl-L-glutamate 5-semialdehyde + L-Glutamate (R02283, EC 2.6.1.11). Catalysed by acetylornithine/N-succinyldiaminopimelate aminotransferase: CWB41_06465.
(5) N-Acetylornithine => L-Ornithine. N-Acetylornithine + H2O <=> Acetate + L-Ornithine (R00669, EC 3.5.1.16). Catalysed by acetylornithine deacetylase: argE (CWB41_02960). Alternatively: N-Acetylornithine + L-Glutamate <=> L-Ornithine + N-Acetyl-L-glutamate (R02282, EC 2.3.1.35). Catalysed by glutamate N-acetyltransferase / amino-acid N-acetyltransferase: CWB41_03780.

[Reaction sequence 7]
(1) Glycerone phosphate <=> D-Glyceraldehyde 3-phosphate. D-Glyceraldehyde 3-phosphate <=> Glycerone phosphate (R01015, EC 5.3.1.1). Catalysed by triosephosphate isomerase (TIM): CWB41_14445.
(2) D-Glyceraldehyde 3-phosphate <=> 3-Phospho-D-glyceroyl phosphate. D-Glyceraldehyde 3-phosphate + Orthophosphate + NAD+ <=> 3-Phospho-D-glyceroyl phosphate + NADH + H+ (R01061, EC 1.2.1.12). Catalysed by glyceraldehyde 3-phosphate dehydrogenase (phosphorylating): gap (CWB41_09060).
(3) 3-Phospho-D-glyceroyl phosphate <=> 3-Phospho-D-glycerate. ATP + 3-Phospho-D-glycerate <=> ADP + 3-Phospho-D-glyceroyl phosphate (R01512, EC 2.7.2.3). Catalysed by phosphoglycerate kinase: pgk (CWB41_09065).
(4) 3-Phospho-D-glycerate <=> 2-Phospho-D-glycerate. 2-Phospho-D-glycerate <=> 3-Phospho-D-glycerate (R01518, EC 5.4.2.11). Catalysed by 2,3-bisphosphoglycerate-dependent phosphoglycerate mutase: CWB41_04090.
(5) 2-Phospho-D-glycerate <=> Phosphoenolpyruvate. 2-Phospho-D-glycerate <=> Phosphoenolpyruvate + H2O (R00658, EC 4.2.1.11). Catalysed by enolase 1/2/3: CWB41_14395.
(6) Phosphoenolpyruvate => Pyruvate. ATP + Pyruvate <=> ADP + Phosphoenolpyruvate (R00200, EC 2.7.1.40). Catalysed by pyruvate kinase: pyk (CWB41_01430).

[Reaction sequence 8]
(1) L-Aspartate => 4-Phospho-L-aspartate. Reaction R00480 (CWB41_03630), as in step 1 of reaction sequence 2.
(2) 4-Phospho-L-aspartate => L-Aspartate 4-semialdehyde. Reaction R02291 (CWB41_05255), as in step 2 of reaction sequence 2.
(3) L-Aspartate 4-semialdehyde => L-Homoserine. L-Homoserine + NAD+ <=> L-Aspartate 4-semialdehyde + NADH + H+ (R01773, EC 1.1.1.3). Catalysed by homoserine dehydrogenase: CWB41_14510. Alternatively: L-Homoserine + NADP+ <=> L-Aspartate 4-semialdehyde + NADPH + H+ (R01775, EC 1.1.1.3). Catalysed by homoserine dehydrogenase: CWB41_14510.
(4) L-Homoserine => O-Phospho-L-homoserine. ATP + L-Homoserine <=> ADP + O-Phospho-L-homoserine (R01771, EC 2.7.1.39). Catalysed by homoserine kinase type II: thrB (CWB41_15220).
(5) O-Phospho-L-homoserine => L-Threonine. O-Phospho-L-homoserine + H2O <=> L-Threonine + Orthophosphate (R01466, EC 4.2.3.1). Catalysed by threonine synthase: CWB41_09870.

[Reaction sequence 9]
(1) D-Fructose 6-phosphate + D-Glyceraldehyde 3-phosphate <=> D-Erythrose 4-phosphate + D-Xylulose 5-phosphate (R01067, EC 2.2.1.1). Catalysed by transketolase: tkt (CWB41_03535).
(2) D-Erythrose 4-phosphate + D-Fructose 6-phosphate <=> Sedoheptulose 7-phosphate + D-Glyceraldehyde 3-phosphate. Sedoheptulose 7-phosphate + D-Glyceraldehyde 3-phosphate <=> D-Erythrose 4-phosphate + D-Fructose 6-phosphate (R08575, EC 2.2.1.2). Catalysed by transaldolase: tal (CWB41_05240).
(3) Sedoheptulose 7-phosphate + D-Glyceraldehyde 3-phosphate <=> D-Ribose 5-phosphate + D-Xylulose 5-phosphate (R01641, EC 2.2.1.1). Catalysed by transketolase: tkt.
(4) D-Xylulose 5-phosphate <=> D-Ribulose 5-phosphate. D-Ribulose 5-phosphate <=> D-Xylulose 5-phosphate (R01529, EC 5.1.3.1). Catalysed by ribulose-phosphate 3-epimerase: CWB41_00465.
(5) D-Ribulose 5-phosphate <=> D-Ribose 5-phosphate. D-Ribose 5-phosphate <=> D-Ribulose 5-phosphate (R01056, EC 5.3.1.6). Catalysed by ribose 5-phosphate isomerase A: CWB41_00775.

[Reaction sequence 10]
(1) Oxaloacetate + Acetyl-CoA => Citrate. Citrate + CoA <=> Acetyl-CoA + H2O + Oxaloacetate (R00351, EC 2.3.3.1). Catalysed by citrate synthase: CWB41_06935, gltA (CWB41_11415).
(2) Citrate => Isocitrate. Citrate <=> cis-Aconitate + H2O (R01325, EC 4.2.1.3). Catalysed by aconitate hydratase A / 2-methylisocitrate dehydratase: acnA (CWB41_02915). Then: Isocitrate <=> cis-Aconitate + H2O (R01900, EC 4.2.1.3). Catalysed by aconitate hydratase A / 2-methylisocitrate dehydratase: acnA. Alternatively: Citrate <=> Isocitrate (R01324, EC 4.2.1.3). Catalysed by aconitate hydratase A / 2-methylisocitrate dehydratase: acnA.
(3) Isocitrate => 2-Oxoglutarate. Isocitrate + NADP+ <=> Oxalosuccinate + NADPH + H+ (R01899, EC 1.1.1.42). Catalysed by isocitrate dehydrogenase: CWB41_09580. Then: Oxalosuccinate <=> 2-Oxoglutarate + CO2 (R00268, EC 1.1.1.42). Catalysed by isocitrate dehydrogenase: CWB41_09580. Alternatively: Isocitrate + NADP+ <=> 2-Oxoglutarate + CO2 + NADPH + H+ (R00267, EC 1.1.1.42). Catalysed by isocitrate dehydrogenase: CWB41_09580.

[Reaction sequence 11]
(1) L-Glutamate => L-Glutamyl 5-phosphate. ATP + L-Glutamate <=> ADP + L-Glutamyl 5-phosphate (R00239, EC 2.7.2.11). Catalysed by glutamate 5-kinase: CWB41_02410.
(2) L-Glutamyl 5-phosphate => L-Glutamate 5-semialdehyde. L-Glutamate 5-semialdehyde + Orthophosphate + NADP+ <=> L-Glutamyl 5-phosphate + NADPH + H+ (R03313, EC 1.2.1.41). Catalysed by glutamate-5-semialdehyde dehydrogenase: CWB41_02505.
(3) L-Glutamate 5-semialdehyde => (S)-1-Pyrroline-5-carboxylate. L-Glutamate 5-semialdehyde <=> (S)-1-Pyrroline-5-carboxylate + H2O (R03314). Non-enzymatic.
(4) (S)-1-Pyrroline-5-carboxylate => L-Proline. L-Proline + NADP+ <=> (S)-1-Pyrroline-5-carboxylate + NADPH + H+ (R01251, EC 1.5.1.2). Catalysed by pyrroline-5-carboxylate reductase: CWB41_06295.

[Reaction sequence 12]
(1) Carbamoyl phosphate + L-Ornithine => L-Citrulline. Carbamoyl phosphate + L-Ornithine <=> Orthophosphate + L-Citrulline (R01398, EC 2.1.3.3). Catalysed by ornithine carbamoyltransferase: argF (CWB41_06470).
(2) L-Citrulline + L-Aspartate => N-(L-Arginino)succinate. ATP + L-Citrulline + L-Aspartate <=> AMP + Diphosphate + N-(L-Arginino)succinate (R01954, EC 6.3.4.5). Catalysed by argininosuccinate synthase: CWB41_03320.
(3) N-(L-Arginino)succinate => L-Arginine + Fumarate. N-(L-Arginino)succinate <=> Fumarate + L-Arginine (R01086, EC 4.3.2.1). Catalysed by argininosuccinate lyase: argH (CWB41_06395).

[Reaction sequence 13]
(1) L-Serine => O-Acetyl-L-serine. L-Serine + Acetyl-CoA <=> O-Acetyl-L-serine + CoA (R00586, EC 2.3.1.30). Catalysed by serine O-acetyltransferase: cysE (CWB41_10735), cysE (CWB41_14335).
(2) O-Acetyl-L-serine + Hydrogen sulfide => L-Cysteine. O-Acetyl-L-serine + Hydrogen sulfide <=> L-Cysteine + Acetate (R00897, EC 2.5.1.47). Catalysed by cysteine synthase: cysK (CWB41_02045), CWB41_13750.

[Reaction sequence 14 (genes listed for only part of it)]
(1) L-Aspartate => 4-Phospho-L-aspartate. Reaction R00480 (CWB41_03630), as in step 1 of reaction sequence 2.
(2) 4-Phospho-L-aspartate => L-Aspartate 4-semialdehyde. Reaction R02291 (CWB41_05255), as in step 2 of reaction sequence 2.
(3) L-Aspartate 4-semialdehyde => L-Homoserine. Reaction R01773 (CWB41_14510), as in step 3 of reaction sequence 8. Alternatively: Reaction R01775 (CWB41_14510), as in step 3 of reaction sequence 8.
(4) L-Homoserine => O-Succinyl-L-homoserine. Succinyl-CoA + L-Homoserine <=> CoA + O-Succinyl-L-homoserine (R01777, EC 2.3.1.46). Catalysed by homoserine O-acetyltransferase/O-succinyltransferase: CWB41_06790, CWB41_07610, CWB41_15185; homoserine O-succinyltransferase/O-acetyltransferase: CWB41_08360.
(5) O-Succinyl-L-homoserine => L-Cystathionine. Reaction R03260. No gene is listed for this step.
(6) From the product of step 3: L-Homoserine => O-Phospho-L-homoserine. Reaction R01771 (thrB), as in step 4 of reaction sequence 8.
(7) O-Phospho-L-homoserine => L-Cystathionine. Reaction R13363. No gene is listed for this step.
(8) L-Cystathionine => L-Homocysteine. L-Cystathionine + H2O <=> L-Homocysteine + Ammonia + Pyruvate (R01286, EC 4.4.1.13). Catalysed by cysteine-S-conjugate beta-lyase: metC (CWB41_12905).
(9) L-Homocysteine => L-Methionine. 5-Methyltetrahydrofolate + L-Homocysteine <=> Tetrahydrofolate + L-Methionine (R00946, EC 2.1.1.13). Catalysed by 5-methyltetrahydrofolate--homocysteine methyltransferase: CWB41_00575.

[Reaction sequence 15 (genes listed for only part of it)]
(1) Pyruvate => (R)-2-Methylmalate. Reaction R07399. No gene is listed for this step.
(2) (R)-2-Methylmalate => 2-Methylmaleate. (R)-2-Methylmalate <=> 2-Methylmaleate + H2O (R03896, EC 4.2.1.35). Catalysed by 3-isopropylmalate/(R)-2-methylmalate dehydratase large subunit: leuC (CWB41_03075), CWB41_06970; 3-isopropylmalate/(R)-2-methylmalate dehydratase small subunit: leuD (CWB41_05160), leuD (CWB41_06975).
(3) 2-Methylmaleate => D-erythro-3-Methylmalate. 2-Methylmaleate + H2O <=> D-erythro-3-Methylmalate (R03898, EC 4.2.1.35). Catalysed by 3-isopropylmalate/(R)-2-methylmalate dehydratase large subunit: leuC, CWB41_06970; 3-isopropylmalate/(R)-2-methylmalate dehydratase small subunit: leuD.
(4) D-erythro-3-Methylmalate => 2-Oxobutanoate. 2-Oxobutanoate + CO2 + NADH + H+ <=> D-erythro-3-Methylmalate + NAD+ (R00994, EC 1.1.1.85). Catalysed by 3-isopropylmalate dehydrogenase: leuB (CWB41_02920).

[Reaction sequence 16 (genes listed for only part of it)]
(1) 3-Phospho-D-glycerate <=> 3-Phosphonooxypyruvate. Reaction R01513. No gene is listed for this step.
(2) 3-Phosphonooxypyruvate <=> O-Phospho-L-serine. O-Phospho-L-serine + 2-Oxoglutarate <=> 3-Phosphonooxypyruvate + L-Glutamate (R04173, EC 2.6.1.52). Catalysed by phosphoserine aminotransferase: CWB41_00230.
(3) O-Phospho-L-serine => L-Serine. O-Phospho-L-serine + H2O <=> L-Serine + Orthophosphate (R00582, EC 3.1.3.3). Catalysed by phosphoserine phosphatase: serB (CWB41_00945).

[Further reactions]
N-Acetyl-L-citrulline => L-Citrulline. N-Acetyl-L-citrulline + H2O <=> Acetate + L-Citrulline (R09107, EC 3.5.1.16). Catalysed by acetylornithine deacetylase: argE.
L-Methionine => S-Adenosyl-L-methionine. Orthophosphate + Diphosphate + S-Adenosyl-L-methionine <=> ATP + L-Methionine + H2O (R00177, EC 2.5.1.6). Catalysed by S-adenosylmethionine synthetase: CWB41_03970.
D-Fructose 1,6-bisphosphate <=> D-Glyceraldehyde 3-phosphate. D-Fructose 1,6-bisphosphate <=> Glycerone phosphate + D-Glyceraldehyde 3-phosphate (R01068, EC 4.1.2.13). Catalysed by fructose-bisphosphate aldolase, class I: CWB41_09070.
Prephenate => Phenylpyruvate. Prephenate <=> Phenylpyruvate + H2O + CO2 (R01373, EC 4.2.1.51). Catalysed by prephenate dehydratase: CWB41_00185.
Phenylpyruvate => L-Phenylalanine. L-Phenylalanine + 2-Oxoglutarate <=> Phenylpyruvate + L-Glutamate (R00694, EC 2.6.1.1, 2.6.1.9). Catalysed by aspartate aminotransferase: CWB41_05780; histidinol-phosphate aminotransferase: CWB41_07600, CWB41_10000.
Prephenate => 3-(4-Hydroxyphenyl)pyruvate. Prephenate + NAD+ <=> 3-(4-Hydroxyphenyl)pyruvate + CO2 + NADH + H+ (R01728, EC 1.3.1.12). Catalysed by cyclohexadieny/prephenate dehydrogenase: CWB41_07595.
3-(4-Hydroxyphenyl)pyruvate => L-Tyrosine. L-Tyrosine + 2-Oxoglutarate <=> 3-(4-Hydroxyphenyl)pyruvate + L-Glutamate (R00734, EC 2.6.1.1, 2.6.1.9). Catalysed by aspartate aminotransferase: CWB41_05780; histidinol-phosphate aminotransferase: CWB41_07600, CWB41_10000.
L-Arogenate => L-Tyrosine. L-Arogenate + NAD+ <=> L-Tyrosine + CO2 + NADH + H+ (R00732, EC 1.3.1.43). Catalysed by cyclohexadieny/prephenate dehydrogenase: CWB41_07595.
L-Arogenate => L-Phenylalanine. L-Arogenate <=> L-Phenylalanine + H2O + CO2 (R00691, EC 4.2.1.51). Catalysed by prephenate dehydratase: CWB41_00185.
D-Ribose 5-phosphate => 5-Phospho-alpha-D-ribose 1-diphosphate. ATP + D-Ribose 5-phosphate <=> AMP + 5-Phospho-alpha-D-ribose 1-diphosphate (R01049, EC 2.7.6.1). Catalysed by ribose-phosphate pyrophosphokinase: CWB41_03010.
Pyruvate => Oxaloacetate. ATP + Pyruvate + HCO3- <=> ADP + Orthophosphate + Oxaloacetate (R00344, EC 6.4.1.1). Catalysed by pyruvate carboxylase: pyc (CWB41_01580).
3-Methyl-2-oxobutanoic acid => alpha-Isopropylmalate. alpha-Isopropylmalate + CoA <=> Acetyl-CoA + 3-Methyl-2-oxobutanoic acid + H2O (R01213, EC 2.3.3.13). Catalysed by 2-isopropylmalate synthase: CWB41_13555, CWB41_15130.
alpha-Isopropylmalate => (2R,3S)-3-Isopropylmalate. (2R,3S)-3-Isopropylmalate <=> alpha-Isopropylmalate (R10170, EC 4.2.1.33). Catalysed by 3-isopropylmalate/(R)-2-methylmalate dehydratase large subunit: leuC, CWB41_06970; 3-isopropylmalate/(R)-2-methylmalate dehydratase small subunit: leuD.
(2R,3S)-3-Isopropylmalate => 4-Methyl-2-oxopentanoate. (2R,3S)-3-Isopropylmalate + NAD+ <=> 4-Methyl-2-oxopentanoate + CO2 + NADH + H+ (R10052, EC 1.1.1.85). Catalysed by 3-isopropylmalate dehydrogenase: leuB.
L-Aspartate <=> Oxaloacetate. L-Aspartate + 2-Oxoglutarate <=> Oxaloacetate + L-Glutamate (R00355, EC 2.6.1.1). Catalysed by aspartate aminotransferase: CWB41_05780.
L-Glutamate => L-Glutamine. ATP + L-Glutamate + Ammonia <=> ADP + Orthophosphate + L-Glutamine (R00253, EC 6.3.1.2). Catalysed by glutamine synthetase: glnT (CWB41_02760), CWB41_08530, glnA (CWB41_13730).
L-Glutamine => L-Glutamate. 2 L-Glutamate + NADP+ <=> L-Glutamine + 2-Oxoglutarate + NADPH + H+ (R00114, EC 1.4.1.13). Catalysed by glutamate synthase (NADPH) large chain: CWB41_00005; glutamate synthase (NADPH) small chain: gltD (CWB41_16140).
Glycine <=> L-Serine. 5,10-Methylenetetrahydrofolate + Glycine + H2O <=> Tetrahydrofolate + L-Serine (R00945, EC 2.1.2.1). Catalysed by glycine hydroxymethyltransferase: glyA (CWB41_10305).
(S)-1-Pyrroline-5-carboxylate => L-Proline. L-Proline + NAD+ <=> (S)-1-Pyrroline-5-carboxylate + NADH + H+ (R01248, EC 1.5.1.2). Catalysed by pyrroline-5-carboxylate reductase: CWB41_06295.
O-Phospho-L-serine => L-Cysteine. O-Phospho-L-serine + Hydrogen sulfide <=> L-Cysteine + Orthophosphate (R07274, EC 2.5.1.47). Catalysed by cysteine synthase: cysK, CWB41_13750.
L-Histidinol => L-Histidine. L-Histidinol + 2 NAD+ + H2O <=> L-Histidine + 2 NADH + 2 H+ (R01158, EC 1.1.1.23). Catalysed by histidinol dehydrogenase: hisD.
L-Leucine <=> 4-Methyl-2-oxopentanoate. L-Leucine + 2-Oxoglutarate <=> 4-Methyl-2-oxopentanoate + L-Glutamate (R01090, EC 2.6.1.42). Catalysed by branched-chain amino acid aminotransferase: CWB41_00645, CWB41_06320, CWB41_08340.

This pathway is Biosynthesis of amino acids - Methylovirgula ligni.
KEGG pathway mlg01230
Class: Pathway map

[Modules complete in this genome]
Valine/isoleucine biosynthesis, pyruvate => valine / 2-oxobutanoate => isoleucine (M00019)
Cysteine biosynthesis, serine => cysteine (M00021)
Shikimate pathway, phosphoenolpyruvate + erythrose-4P => chorismate (M00022)
Tryptophan biosynthesis, chorismate => tryptophan (M00023)
Histidine biosynthesis, PRPP => histidine (M00026)
Ornithine biosynthesis, glutamate => ornithine (M00028)
Citrate cycle, first carbon oxidation, oxaloacetate => 2-oxoglutarate (M00010)
Glycolysis, core module involving three-carbon compounds (M00002)
PRPP biosynthesis, ribose-5P => PRPP (M00005)
Pentose phosphate pathway, non-oxidative phase, fructose-6P => ribose-5P (M00007)
Proline biosynthesis, glutamate => proline (M00015)
Lysine biosynthesis, succinyl-DAP pathway, aspartate => lysine (M00016)
Threonine biosynthesis, aspartate => homoserine => threonine (M00018)
Leucine biosynthesis, 2-oxoisovalerate => 2-oxoisocaproate (M00432)
Arginine biosynthesis, ornithine => arginine (M00844)
